One subsystem of Skeletal Muscle ['T3(81438)'] (ACabbia/tissueModels-distance), a genome-scale metabolic model of an organism or community that the file does not name: 6 reactions and 7 genes.
The model file names no subsystems; reactions are grouped by the subsystem or pathway that their identifiers have in BiGG, VMH, KEGG or MetaCyc, so a group may be only a fragment of its pathway.

1. 2-deoxy-D-ribose 1-phosphate phosphorylase
   2-deoxy-D-ribofuranose 1-phosphate(2-) + H2O => 2-deoxy-D-ribose + phosphate  (cytoplasm)

2. D-3-Amino-isobutanoate:pyruvate aminotransferase, mitochondrial, EC 2.6.1.40
   (R)-3-aminoisobutyric acid + pyruvate <=> 2-methyl-3-oxopropanoate + L-alanine  (mitochondrion)
   Genes: HGNC:14412

3. dihydropyrimidinase (5,6-dihydrouracil), EC 3.5.2.2
   5,6-dihydrouracil + H2O => N-carbamoyl-beta-alaninate + H+  (cytoplasm)
   Genes: HGNC:3013 or HGNC:3014 or HGNC:3015

4. b-ureidopropionase, EC 3.5.1.6
   N-carbamoyl-beta-alaninate + H2O + 2 H+ => beta-alanine + CO2 + ammonium  (cytoplasm)
   Genes: HGNC:16297

5. dihydrouracil dehydrogenase (NADP), EC 1.3.1.2
   5,6-dihydrouracil + NADP(3-) <=> H+ + NADPH(4-) + uracil  (cytoplasm)
   Genes: HGNC:3012

6. ATP:deoxycitidine 5-phosphotransferase Pyrimidine metabolism EC:2.7.1.74
   ATP(4-) + 2'-deoxycytidine => ADP(3-) + dCMP(2-) + H+  (cytoplasm)
   Genes: HGNC:2704

Genes: HGNC:14412, HGNC:3013, HGNC:3014, HGNC:3015, HGNC:3012, HGNC:16297, HGNC:2704

Subsystem: Pyrimidine catabolism